Cyanoamino acid metabolism - Actinobacillus pleuropneumoniae AP76 (serotype 7)
KEGG pathway apa00460
Organism: Actinobacillus pleuropneumoniae AP76 (serotype 7) (Prokaryotes > Bacteria > other Gammaproteobacteria > Actinobacillus)
Genes are placed on KEGG's reference pathway by orthology. The organism may not use every step.
Class: Metabolism > Metabolism of other amino acids

Reactions
  L-Aspartate => L-Asparagine. ATP + L-Aspartate + Ammonia <=> AMP + Diphosphate + L-Asparagine (R00483, EC 6.3.1.1). Catalysed by aspartate--ammonia ligase: asnA (APP7_1924).
  L-Asparagine => L-Aspartate. L-Asparagine + H2O <=> L-Aspartate + Ammonia (R00485, EC 3.5.1.1). Catalysed by L-asparaginase: ansB (APP7_0137), ansB (APP7_0700).
  Glycine <=> L-Serine. 5,10-Methylenetetrahydrofolate + Glycine + H2O <=> Tetrahydrofolate + L-Serine (R00945, EC 2.1.2.1). Catalysed by glycine hydroxymethyltransferase: glyA (APP7_0213).
